Cardiolipin Biosynthesis CL(20:0/20:1(11Z)/20:1(11Z)/22:0) (SMP0082180, PW083196)

Organism: Arabidopsis thaliana
Category: Metabolite Pathway / Metabolic

Steps:
1. NADH + Dihydroxyacetone phosphate + Hydrogen Ion => NAD + Glycerol 3-phosphate; catalysed by Glycerol-3-phosphate dehydrogenase [NAD(+)], chloroplastic (DHAPRD)
2. Eicosanoyl-CoA + Glycerol 3-phosphate => Coenzyme A + LPA(20:0/0:0); catalysed by glycerol-3-phosphate acyltransferase 1 (GPAT1)
3. LPA(20:0/0:0) + Gondoyl-CoA => Coenzyme A + PA(20:0/20:1(11Z)); catalysed by 1-acyl-sn-glycerol-3-phosphate acyltransferase 3 (LPAT3)
4. Transport: PA(20:0/20:1(11Z)) [Mitochondrial Outer Membrane] => PA(20:0/20:1(11Z)) [Mitochondrial Inner Membrane]
5. PA(20:0/20:1(11Z)) + Cytidine triphosphate => CDP-DG(20:0/20:1(11Z)) + Pyrophosphate; catalysed by Phosphatidate cytidylyltransferase 1 (CDS1); EC 2.7.7.41
6. CDP-DG(20:0/20:1(11Z)) + Glycerol 3-phosphate => Cytidine monophosphate + PGP(20:0/20:1(11Z)); catalysed by CDP-diacylglycerol--glycerol-3-phosphate 3-phosphatidyltransferase 1, chloroplastic (PGP1); EC 2.7.8.5
7. Water + PGP(20:0/20:1(11Z)) => PG(20:0/20:1(11Z)) + Phosphate; catalysed by Putative dual specificity protein phosphatase DSP8 (AT2G35680)
8. CDP-DG(20:1(11Z)/22:0) + PG(20:0/20:1(11Z)) => Cytidine monophosphate + CL(20:0/20:1(11Z)/20:1(11Z)/22:0); catalysed by Cardiolipin synthase (CMP-forming), mitochondrial (CLS)

Linked pathways:
Glycolysis via Dihydroxyacetone phosphate

Proteins:
Cardiolipin synthase (CMP-forming), mitochondrial (CLS, Q93YW7); Phosphatidate cytidylyltransferase 1 (CDS1, O04928); 1-acyl-sn-glycerol-3-phosphate acyltransferase 3 (LPAT3, Q9SYC8); Putative dual specificity protein phosphatase DSP8 (AT2G35680, Q9ZQP1); glycerol-3-phosphate acyltransferase 1 (GPAT1, Q9SHJ5); CDP-diacylglycerol--glycerol-3-phosphate 3-phosphatidyltransferase 1, chloroplastic (PGP1, O80952); Glycerol-3-phosphate dehydrogenase [NAD(+)] 1, chloroplastic (DHAPRD, Q9SCX9)

Metabolites:
CDP-DG(20:0/20:1(11Z)); CDP-DG(20:1(11Z)/22:0); CL(20:0/20:1(11Z)/20:1(11Z)/22:0); Coenzyme A; Cytidine monophosphate; Cytidine triphosphate; Dihydroxyacetone phosphate; Eicosanoyl-CoA; Glycerol 3-phosphate; Gondoyl-CoA; Hydrogen Ion; LPA(20:0/0:0); NAD; NADH; PA(20:0/20:1(11Z)); PG(20:0/20:1(11Z)); PGP(20:0/20:1(11Z)); Phosphate; Pyrophosphate; Water

Summary:
Cardiolipin (CL) is an important component of the inner mitochondrial membrane, and it is essential for the optimal function of numerous enzymes that are involved in mitochondrial energy metabolism (Wikipedia). Cardiolipin biosynthesis occurs mainly in the mitochondria. All membrane-localized enzymes are coloured dark green in the image. First, dihydroxyacetone phosphate (or glycerone phosphate) from glycolysis is used by the chloroplastic enzyme glycerol-3-phosphate dehydrogenase [NAD(+)] to synthesize sn-glycerol 3-phosphate. Second, the mitochondrial enzyme glycerol-3-phosphate acyltransferase esterifies an acyl-group to the sn-1 position of sn-glycerol 3-phosphate to form 1-acyl-sn-glycerol 3-phosphate (lysophosphatidic acid or LPA). Third, the enzyme 1-acyl-sn-glycerol-3-phosphate acyltransferase converts LPA into phosphatidic acid (PA or 1,2-diacyl-sn-glycerol 3-phosphate) by esterifying an acyl-group to the sn-2 position of the glycerol backbone. PA is then transferred to the inner mitochondrial membrane to continue cardiolipin synthesis. Fourth, magnesium-dependent phosphatidate cytidylyltransferase catalyzes the conversion of PA into CDP-diacylglycerol. Fifth, CDP-diacylglycerol--glycerol-3-phosphate 3-phosphatidyltransferase synthesizes phosphatidylglycerophosphate (PGP). Sixth, phosphatidylglycerophosphatase and protein-tyrosine phosphatase dephosphorylates PGP to form phosphatidylglycerol (PG). Last, cardiolipin synthase catalyzes the synthesis of cardiolipin by transferring a phosphatidyl group from a second CDP-diacylglycerol to PG. It requires a divalent metal cation cofactor.

References:
PMID 22409430, PMID 22303259, PMID 9628582, PMID 27862469, PMID 14593172, PMID 12897259, PMID 11130712, PMID 14993207, PMID 9085581, PMID 12068104, PMID 10617197